pyridoxal 5'-phosphate salvage II (plants) in an organism or community that the file does not name
Subsystem of filtered-Reactions.tbl (DriesClose/Validation-PaRMMoSaHN), a genome-scale metabolic model of an organism or community that the file does not name. It holds 3 reactions and 1 gene.

1. ATP:pyridoxal 5'-phosphotransferase (rxn00124_c0), EC 2.7.1.35
   ATP + Pyridoxal -> H+ + ADP + Pyridoxal phosphate  (cytosol)
   Genes: MAHDIM_02825

2. ATP:pyridoxine 5'-phosphotransferase (rxn01396_c0), EC 2.7.1.35
   ATP + Pyridoxol -> H+ + ADP + Pyridoxine phosphate  (cytosol)
   Genes: MAHDIM_02825

3. ATP:pyridoxal 5'-phosphotransferase (rxn01807_c0), EC 2.7.1.35
   ATP + PM -> H+ + ADP + Pyridoxamine phosphate  (cytosol)
   Genes: MAHDIM_02825